EColiCore2 (ECC2) (klamt-lab/CommModelPy): Exchange and demand reactions
Organism: an organism or community that the file does not name
431 reactions.

Boundary reactions, internal_Species, leaves the system: p-Cresol; 5#-deoxyribose; S-Adenosyl-4-methylthio-2-oxobutanoate; (2R,4S)-2-methyl-2,3,3,4-tetrahydroxytetrahydrofuran; p-Cresol; 5#-deoxyribose; S-Adenosyl-4-methylthio-2-oxobutanoate; (2R,4S)-2-methyl-2,3,3,4-tetrahydroxytetrahydrofuran.
Boundary reactions, exchange, closed by default: Exchange compartment metabolite r1p; Exchange compartment metabolite 4pasp; Exchange compartment metabolite hmbil; Exchange compartment metabolite iscssh; Exchange compartment metabolite dhgly; Exchange compartment metabolite fmn; Exchange compartment metabolite tyr__L; Exchange compartment metabolite prlp; Exchange compartment metabolite prbamp; Exchange compartment metabolite ribflv; Exchange compartment metabolite pydx5p; Exchange compartment metabolite orot5p; Exchange compartment metabolite 3c4mop; Exchange compartment metabolite udp; Exchange compartment metabolite actp; Exchange compartment metabolite dtbt; Exchange compartment metabolite bmoco1gdp; Exchange compartment metabolite glu5p; Exchange compartment metabolite ckdo; Exchange compartment metabolite nicrnt; Exchange compartment metabolite pro__L; Exchange compartment metabolite coa; Exchange compartment metabolite udcpp; Exchange compartment metabolite ara5p; Exchange compartment metabolite paps; Exchange compartment metabolite cyst__L; Exchange compartment metabolite hgmeACP; Exchange compartment metabolite gdp; Exchange compartment metabolite 1hdecg3p; Exchange compartment metabolite pep; Exchange compartment metabolite ctp; Exchange compartment metabolite 3php; Exchange compartment metabolite mal__L; Exchange compartment metabolite uama; Exchange compartment metabolite ipdp; Exchange compartment metabolite kdo8p; Exchange compartment metabolite xmp; Exchange compartment metabolite uppg3; Exchange compartment metabolite flxso; Exchange compartment metabolite 23dhmp; Exchange compartment metabolite ACP; Exchange compartment metabolite lipidAds; Exchange compartment metabolite tdcoa; Exchange compartment metabolite leu__L; Exchange compartment metabolite amp; Exchange compartment metabolite hdd2coa; Exchange compartment metabolite mptamp; Exchange compartment metabolite mlthf; Exchange compartment metabolite 4c2me; Exchange compartment metabolite udcpdp; Exchange compartment metabolite accoa; Exchange compartment metabolite 2ohph; Exchange compartment metabolite 5aprbu; Exchange compartment metabolite glu1sa; Exchange compartment metabolite td2coa; Exchange compartment metabolite gly; Exchange compartment metabolite 8aonn; Exchange compartment metabolite sheme; Exchange compartment metabolite dctp; Exchange compartment metabolite glyc__R; Exchange compartment metabolite 3hmrsACP; Exchange compartment metabolite mthgxl; Exchange compartment metabolite 2mecdp; Exchange compartment metabolite 2dmmq8; Exchange compartment metabolite cpppg3; Exchange compartment metabolite glyc; Exchange compartment metabolite fadh2; Exchange compartment metabolite 3hddcoa; Exchange compartment metabolite pyr; Exchange compartment metabolite iscu__2fe2s; Exchange compartment metabolite aps; Exchange compartment metabolite hisp; Exchange compartment metabolite 26dap__M; Exchange compartment metabolite phpyr; Exchange compartment metabolite r5p; Exchange compartment metabolite 4ppcys; Exchange compartment metabolite skm; Exchange compartment metabolite acald; Exchange compartment metabolite nadh; Exchange compartment metabolite 3pg; Exchange compartment metabolite anth; Exchange compartment metabolite pmeACP; Exchange compartment metabolite adp; Exchange compartment metabolite pmtcoa; Exchange compartment metabolite ddcacoa; Exchange compartment metabolite ura; Exchange compartment metabolite chor; Exchange compartment metabolite val__L; Exchange compartment metabolite scl; Exchange compartment metabolite glu__D; Exchange compartment metabolite 3mob; Exchange compartment metabolite aspsa; Exchange compartment metabolite dd2coa; Exchange compartment metabolite nad; Exchange compartment metabolite murein5p5p; Exchange compartment metabolite dhptd; Exchange compartment metabolite cbp; Exchange compartment metabolite rhcys; Exchange compartment metabolite 3dhsk; Exchange compartment metabolite phe__L; Exchange compartment metabolite 5aop; Exchange compartment metabolite orn; Exchange compartment metabolite 2fe2s; Exchange compartment metabolite ppi; Exchange compartment metabolite ps161; Exchange compartment metabolite asn__L; Exchange compartment metabolite 5caiz; Exchange compartment metabolite lys__L; Exchange compartment metabolite cdp; Exchange compartment metabolite dump; Exchange compartment metabolite gtp; Exchange compartment metabolite amet; Exchange compartment metabolite dmlz; Exchange compartment metabolite gmp; Exchange compartment metabolite moadcoo; Exchange compartment metabolite acon__C; Exchange compartment metabolite egmeACP; Exchange compartment metabolite indole; Exchange compartment metabolite pap; Exchange compartment metabolite epmeACP; Exchange compartment metabolite malcoa; Exchange compartment metabolite hdcoa; Exchange compartment metabolite 3htdcoa; Exchange compartment metabolite iscu__2fe2s2; Exchange compartment metabolite grdp; Exchange compartment metabolite skm5p; Exchange compartment metabolite cdpdhdec9eg; Exchange compartment metabolite oaa; Exchange compartment metabolite cpmp; Exchange compartment metabolite sl26da; Exchange compartment metabolite 6hmhpt; Exchange compartment metabolite pram; Exchange compartment metabolite 1hdec9eg3p; Exchange compartment metabolite trnaglu; Exchange compartment metabolite dgtp; Exchange compartment metabolite na1; Exchange compartment metabolite 23dhdp; Exchange compartment metabolite 4abz; Exchange compartment metabolite dad__5; Exchange compartment metabolite prbatp; Exchange compartment metabolite aacoa; Exchange compartment metabolite dhpt; Exchange compartment metabolite glyclt; Exchange compartment metabolite 2dda7p; Exchange compartment metabolite air; Exchange compartment metabolite gar; Exchange compartment metabolite phom; Exchange compartment metabolite 4adcho; Exchange compartment metabolite pser__L; Exchange compartment metabolite ser__L.
Boundary reactions, exchange, closed by default: Exchange compartment metabolite met__L; Exchange compartment metabolite ala__B; Exchange compartment metabolite icit; Exchange compartment metabolite iasp; Exchange compartment metabolite dad__2; Exchange compartment metabolite his__L; Exchange compartment metabolite 3hhdcoa; Exchange compartment metabolite akg; Exchange compartment metabolite 2pg; Exchange compartment metabolite lipidX; Exchange compartment metabolite octdp; Exchange compartment metabolite 3omrsACP; Exchange compartment metabolite flxr; Exchange compartment metabolite pphn; Exchange compartment metabolite dxyl5p; Exchange compartment metabolite dcamp; Exchange compartment metabolite fum; Exchange compartment metabolite iscs; Exchange compartment metabolite thf; Exchange compartment metabolite ade; Exchange compartment metabolite alaala; Exchange compartment metabolite 3ig3p; Exchange compartment metabolite acglu; Exchange compartment metabolite argsuc; Exchange compartment metabolite gam6p; Exchange compartment metabolite moadcosh; Exchange compartment metabolite iscu__4fe4s; Exchange compartment metabolite pa160; Exchange compartment metabolite cys__L; Exchange compartment metabolite ogmeACP; Exchange compartment metabolite 10fthf; Exchange compartment metabolite s7p; Exchange compartment metabolite sl2a6o; Exchange compartment metabolite ppp9; Exchange compartment metabolite 6pgl; Exchange compartment metabolite dtmp; Exchange compartment metabolite pran; Exchange compartment metabolite 3ohdcoa; Exchange compartment metabolite e4p; Exchange compartment metabolite xu5p__D; Exchange compartment metabolite dhf; Exchange compartment metabolite db4p; Exchange compartment metabolite orot; Exchange compartment metabolite uri; Exchange compartment metabolite pimACP; Exchange compartment metabolite kdolipid4; Exchange compartment metabolite btcoa; Exchange compartment metabolite dpcoa; Exchange compartment metabolite cbasp; Exchange compartment metabolite pan4p; Exchange compartment metabolite pnto__R; Exchange compartment metabolite datp; Exchange compartment metabolite duri; Exchange compartment metabolite 3hocoa; Exchange compartment metabolite u23ga; Exchange compartment metabolite grxox; Exchange compartment metabolite fdp; Exchange compartment metabolite forBIO; Exchange compartment metabolite 2h3oppan; Exchange compartment metabolite kdo; Exchange compartment metabolite pant__R; Exchange compartment metabolite thr__L; Exchange compartment metabolite lipidA; Exchange compartment metabolite ppbng; Exchange compartment metabolite 2obut; Exchange compartment metabolite mpt; Exchange compartment metabolite pe161; Exchange compartment metabolite aicar; Exchange compartment metabolite 13dpg; Exchange compartment metabolite 3otdcoa; Exchange compartment metabolite 3c2hmp; Exchange compartment metabolite atp; Exchange compartment metabolite malcoame; Exchange compartment metabolite 2dmmql8; Exchange compartment metabolite 23dhmb; Exchange compartment metabolite 4ppan; Exchange compartment metabolite 2ippm; Exchange compartment metabolite ugmda; Exchange compartment metabolite frdp; Exchange compartment metabolite 34hpp; Exchange compartment metabolite hcys__L; Exchange compartment metabolite 2ddg6p; Exchange compartment metabolite arg__L; Exchange compartment metabolite ahdt; Exchange compartment metabolite dadp; Exchange compartment metabolite gmeACP; Exchange compartment metabolite 3odcoa; Exchange compartment metabolite dhor__S; Exchange compartment metabolite glu5sa; Exchange compartment metabolite mdhdhf; Exchange compartment metabolite btn; Exchange compartment metabolite ump; Exchange compartment metabolite g3p; Exchange compartment metabolite gthrd; Exchange compartment metabolite utp; Exchange compartment metabolite glx; Exchange compartment metabolite phthr; Exchange compartment metabolite pa161; Exchange compartment metabolite acser; Exchange compartment metabolite grxrd; Exchange compartment metabolite 3c3hmp; Exchange compartment metabolite gthox; Exchange compartment metabolite 2cpr5p; Exchange compartment metabolite u3aga; Exchange compartment metabolite q8; Exchange compartment metabolite 2dr1p; Exchange compartment metabolite dscl; Exchange compartment metabolite 5aizc; Exchange compartment metabolite mqn8; Exchange compartment metabolite ile__L; Exchange compartment metabolite ddca; Exchange compartment metabolite oc2coa; Exchange compartment metabolite fad; Exchange compartment metabolite palmACP; Exchange compartment metabolite damp; Exchange compartment metabolite f6p; Exchange compartment metabolite ahcys; Exchange compartment metabolite dann; Exchange compartment metabolite 4per; Exchange compartment metabolite trp__L; Exchange compartment metabolite dmpp; Exchange compartment metabolite 3ophb; Exchange compartment metabolite 2me4p; Exchange compartment metabolite 25drapp; Exchange compartment metabolite occoa; Exchange compartment metabolite citr__L; Exchange compartment metabolite hdceap; Exchange compartment metabolite thmpp; Exchange compartment metabolite dha; Exchange compartment metabolite ps160; Exchange compartment metabolite dc2coa; Exchange compartment metabolite fpram; Exchange compartment metabolite glyc3p; Exchange compartment metabolite 5apru; Exchange compartment metabolite glu__L; Exchange compartment metabolite prpp; Exchange compartment metabolite uacgam; Exchange compartment metabolite dcacoa; Exchange compartment metabolite moadamp; Exchange compartment metabolite 2fe1s; Exchange compartment metabolite hco3; Exchange compartment metabolite h2; Exchange compartment metabolite adn; Exchange compartment metabolite alac__S; Exchange compartment metabolite 2oph; Exchange compartment metabolite thdp; Exchange compartment metabolite uaagmda; Exchange compartment metabolite 4mop; Exchange compartment metabolite 3dhq; Exchange compartment metabolite uagmda.
Boundary reactions, exchange, closed by default: Exchange compartment metabolite hdca; Exchange compartment metabolite hdeACP; Exchange compartment metabolite fgam; Exchange compartment metabolite ru5p__D; Exchange compartment metabolite pppg9; Exchange compartment metabolite dttp; Exchange compartment metabolite 3psme; Exchange compartment metabolite 2mahmp; Exchange compartment metabolite cit; Exchange compartment metabolite cmp; Exchange compartment metabolite prfp; Exchange compartment metabolite hom__L; Exchange compartment metabolite ala__D; Exchange compartment metabolite mql8; Exchange compartment metabolite hpmeACP; Exchange compartment metabolite hx2coa; Exchange compartment metabolite 25aics; Exchange compartment metabolite dnad; Exchange compartment metabolite 3hdcoa; Exchange compartment metabolite hxcoa; Exchange compartment metabolite acg5sa; Exchange compartment metabolite malACP; Exchange compartment metabolite 4fe4s; Exchange compartment metabolite succoa; Exchange compartment metabolite cdpdhdecg; Exchange compartment metabolite glxBIO; Exchange compartment metabolite 5mthf; Exchange compartment metabolite dtdp; Exchange compartment metabolite 3oddcoa; Exchange compartment metabolite q8h2; Exchange compartment metabolite pheme; Exchange compartment metabolite pe160; Exchange compartment metabolite kdo2lipid4; Exchange compartment metabolite hdcap; Exchange compartment metabolite gam1p; Exchange compartment metabolite dhap; Exchange compartment metabolite nadp; Exchange compartment metabolite uamag; Exchange compartment metabolite 3ohcoa; Exchange compartment metabolite bmocogdp; Exchange compartment metabolite 4hbz; Exchange compartment metabolite asp__L; Exchange compartment metabolite uaccg; Exchange compartment metabolite bmoco; Exchange compartment metabolite acorn; Exchange compartment metabolite histd; Exchange compartment metabolite h2s; Exchange compartment metabolite 2p4c2me; Exchange compartment metabolite gcald; Exchange compartment metabolite h2mb4p; Exchange compartment metabolite uamr; Exchange compartment metabolite acg5p; Exchange compartment metabolite fprica; Exchange compartment metabolite 4r5au; Exchange compartment metabolite ddcaACP; Exchange compartment metabolite dhnpt; Exchange compartment metabolite 4mpetz; Exchange compartment metabolite gln__L; Exchange compartment metabolite glutrna; Exchange compartment metabolite ala__L; Exchange compartment metabolite 1pyr5c; Exchange compartment metabolite moco; Exchange compartment metabolite eig3p; Exchange compartment metabolite u3hga; Exchange compartment metabolite b2coa; Exchange compartment metabolite 6pgc; Exchange compartment metabolite nadph; Exchange compartment metabolite ugmd; Exchange compartment metabolite methf; Exchange compartment metabolite dhpmp; Exchange compartment metabolite ohpb; Exchange compartment metabolite acgam1p; Exchange compartment metabolite 26dap__LL; Exchange compartment metabolite pdx5p; Exchange compartment metabolite 4ampm; Exchange compartment metabolite 3hhcoa; Exchange compartment metabolite so3; Exchange compartment metabolite 3mop; Exchange compartment metabolite suchms; Exchange compartment metabolite 2ahbut; Exchange compartment metabolite thmmp; Exchange compartment metabolite 3hbcoa; Exchange compartment metabolite 2dhp; Exchange compartment metabolite 3oocoa; Exchange compartment metabolite g6p; Exchange compartment metabolite murein5px4p; Exchange compartment metabolite opmeACP; Exchange compartment metabolite hdcea; Exchange compartment metabolite iscu; Exchange compartment metabolite imp; Exchange compartment metabolite quln; Exchange compartment metabolite imacp; Exchange compartment metabolite 6hmhptpp.
Boundary reactions, exchange, enters the system: Exchange compartment metabolite o2; Exchange compartment metabolite k; Exchange compartment metabolite zn2; Exchange compartment metabolite fe2; Exchange compartment metabolite glc__D; Exchange compartment metabolite cl; Exchange compartment metabolite mg2; Exchange compartment metabolite so4; Exchange compartment metabolite ca2; Exchange compartment metabolite fe3; Exchange compartment metabolite mobd; Exchange compartment metabolite mn2; Exchange compartment metabolite cobalt2; Exchange compartment metabolite pi; Exchange compartment metabolite ni2; Exchange compartment metabolite nh4; Exchange compartment metabolite cu2.
Boundary reactions, exchange, leaves the system: Exchange compartment metabolite 5drib; Exchange compartment metabolite succ; Exchange compartment metabolite meoh; Exchange compartment metabolite lac__D; Exchange compartment metabolite for; Exchange compartment metabolite ac; Exchange compartment metabolite amob; Exchange compartment metabolite etoh; Exchange compartment metabolite mththf; Exchange compartment metabolite 4crsol.
Boundary reactions, exchange, both ways: Exchange compartment metabolite h; Exchange compartment metabolite co2; Exchange compartment metabolite h2o.